Path2Models BMID000000141447: Phosphonate and phosphinate metabolism
Organism: Clostridium acetobutylicum (strain ATCC 824 / DSM 792 / JCM 1419 / LMG 5710 / VKM B-1787)
1 reaction and 1 gene.
The model assigns no subsystems; reactions are grouped by the KEGG pathway of their KEGG reaction, so a group may be only a fragment of its pathway. Arrows are two-way because the pipeline did not curate directions.

reaction | equation | compartment | EC | gene rule | PMID
acetyl-CoA:demethylphosphinothricin N-acetyltransferase | H(+) + CoA + N-acetyl demethylphosphinothricin <-> acetyl-CoA(4-) + demethyl-phosphinothricin | intracellular | 2.3.1.- | CA_C0858 | -